Organism: Homo sapiens
Category: Metabolic

Description:
A triglyceride (TG, triacylglycerol, TAG, or triacylglyceride) is an ester derived from glycerol and three fatty acids. Triglycerides are the main constituents of body fat in humans and other animals, as well as vegetable fat. They are also present in the blood to enable the bidirectional transference of adipose fat and blood glucose from the liver, and are a major component of human skin oils. (Wikipedia) De novo biosynthesis of triglycerides is also known as the phosphatidic acid pathway, and it is mainly associated with the liver and adipose tissue. All membrane-localized enzymes are coloured dark green in the image. First, dihydroxyacetone phosphate (or glycerone phosphate) from glycolysis is used by the cytosolic enzyme glycerol-3-phosphate dehydrogenase [NAD(+)] to synthesize sn-glycerol 3-phosphate. Second, the mitochondrial outer membrane enzyme glycerol-3-phosphate acyltransferase esterifies an acyl-group to the sn-1 position of sn-glycerol 3-phosphate to form 1-acyl-sn-glycerol 3-phosphate (lysophosphatidic acid or LPA). The next three steps are localized to the endoplasmic reticulum membrane. The enzyme 1-acyl-sn-glycerol-3-phosphate acyltransferase converts LPA into phosphatidic acid (1,2-diacyl-sn-glycerol 3-phosphate) by esterifying an acyl-group to the sn-2 position of the glycerol backbone. Next, magnesium-dependent phosphatidate phosphatase catalyzes the conversion of phosphatidic acid into diacylglycerol. Last, the enzyme diacylglycerol O-acyltransferase synthesizes triacylglycerol from diacylglycerol and a fatty acyl-CoA.

Reactions and transport:
1. NADH + Dihydroxyacetone phosphate + Hydrogen Ion => NAD + Glycerol 3-phosphate; catalysed by Glycerol-3-phosphate dehydrogenase [NAD(+)], cytoplasmic (GPD1)
2. Isodocosanoyl-CoA + Glycerol 3-phosphate => Coenzyme A + LPA(i-22:0/0:0); catalysed by Glycerol-3-phosphate acyltransferase 1, mitochondrial (GPAM)
3. Isohexadecanoyl-CoA + LPA(i-22:0/0:0) => Coenzyme A + PA(i-22:0/i-16:0); catalysed by 1-acyl-sn-glycerol-3-phosphate acyltransferase alpha (AGPAT1)
4. PA(i-22:0/i-16:0) + Water => Phosphate + DG(i-22:0/i-16:0/0:0); catalysed by Phosphatidate phosphatase LPIN1 (LPIN1)
5. Anteisopentacosanoyl-CoA + DG(i-22:0/i-16:0/0:0) => TG(i-22:0/i-16:0/a-25:0) + Coenzyme A; catalysed by Diacylglycerol O-acyltransferase 1 (DGAT1)

Linked pathways:
Glycolysis via Dihydroxyacetone phosphate

Proteins:
Glycerol-3-phosphate acyltransferase 1, mitochondrial (GPAM, Q9HCL2); Glycerol-3-phosphate dehydrogenase [NAD(+)], cytoplasmic (GPD1, P21695); 1-acyl-sn-glycerol-3-phosphate acyltransferase alpha (AGPAT1, Q99943); Diacylglycerol O-acyltransferase 1 (DGAT1, O75907); Phosphatidate phosphatase LPIN1 (LPIN1, Q14693)

Metabolites:
Anteisopentacosanoyl-CoA; Coenzyme A; DG(i-22:0/i-16:0/0:0); Dihydroxyacetone phosphate; Glycerol 3-phosphate; Hydrogen Ion; Isodocosanoyl-CoA; Isohexadecanoyl-CoA; LPA(i-22:0/0:0); NAD; NADH; PA(i-22:0/i-16:0); Phosphate; TG(i-22:0/i-16:0/a-25:0); Water

References:
PMID 18238778, PMID 21873652, PMID 16214399, PMID 8944226, PMID 24549054, PMID 7772607, PMID 14702039, PMID 17974005

Pathway: De Novo Triacylglycerol Biosynthesis TG(i-22:0/i-16:0/a-25:0) (SMP0042234, PW043138)